One subsystem of AGORA2 Escherichia coli SE11, a genome-scale metabolic model of Escherichia coli SE11, version 2.01: 5 reactions and 4 genes.

1. Propanoate:CoA ligase (AMP-forming) irreversible
   ATP + H+ + Propionate → Propinol adenylate + Diphosphate  (cytosol)
   Genes: 6666666.59080.peg.4600

2. Propinol Adenylate:Coa Ligase (AMP-Forming) Ec:6.2.1.17 Ec:6.2.1.1
   Propinol adenylate + CoA ⇌ AMP + H+ + Propanoyl-CoA  (cytosol)
   Genes: 6666666.59080.peg.4600
   MetaNetX MNXR5630

3. ATP:(R)-Glycerate 3-Phosphotransferase Ec:2.7.1.31
   ATP + D-glycerate → 3-Phospho-D-glycerate + ADP + H+  (cytosol)
   Genes: 6666666.59080.peg.3626 or 6666666.59080.peg.674
   MetaNetX MNXR2756

4. Isocitrate:NADP+ Oxidoreductase (Decarboxylating) Ec:1.1.1.42
   Isocitrate + NADP+ ⇌ oxalatosuccinate(3-) + H+ + NADPH  (cytosol)
   Genes: 6666666.59080.peg.1352
   KEGG R01899; MetaNetX MNXR105340

5. Oxalosuccinate:NADP+ Oxidoreductase (Decarboxylating) Ec:1.1.1.42
   oxalatosuccinate(3-) + H+ → 2-Oxoglutarate + CO2  (cytosol)
   Genes: 6666666.59080.peg.1352
   KEGG R00268; MetaNetX MNXR105305

Genes: 6666666.59080.peg.1352, 6666666.59080.peg.4600, 6666666.59080.peg.3626, 6666666.59080.peg.674

Subsystem: Unassigned